A KEGG organism pathway
Organism: Flavobacterium psychrophilum v4-33 (Prokaryotes > Bacteria > Bacteroidota > Flavobacterium)
Projected from a reference pathway through KEGG orthologs, so not all of it need apply to this organism.

Reaction sequence 1 (genes listed for only part of it)
1) L-Tyrosine <=> 3-(4-Hydroxyphenyl)pyruvate. L-Tyrosine + 2-Oxoglutarate <=> 3-(4-Hydroxyphenyl)pyruvate + L-Glutamate (R00734, EC 2.6.1.1, 2.6.1.9). Catalysed by aspartate aminotransferase: IA06_02000, IA06_08150; histidinol-phosphate aminotransferase: IA06_04450.
2) 3-(4-Hydroxyphenyl)pyruvate => Homogentisate. 3-(4-Hydroxyphenyl)pyruvate + Oxygen <=> Homogentisate + CO2 (R02521, EC 1.13.11.27). Catalysed by 4-hydroxyphenylpyruvate dioxygenase: IA06_01040.
3) Homogentisate => 4-Maleylacetoacetate. Homogentisate + Oxygen <=> 4-Maleylacetoacetate (R02519, EC 1.13.11.5). Catalysed by homogentisate 1,2-dioxygenase: IA06_01035.
4) 4-Maleylacetoacetate => 4-Fumarylacetoacetate. Reaction R03181. No gene is listed for this step.
5) 4-Fumarylacetoacetate => Acetoacetate + Fumarate. Acetoacetate + Fumarate <=> 4-Fumarylacetoacetate + H2O (R01364, EC 3.7.1.2). Catalysed by fumarylacetoacetase: IA06_03350.

Name of this pathway: Tyrosine metabolism - Flavobacterium psychrophilum v4-33
KEGG pathway fpk00350
Class: Metabolism > Amino acid metabolism
